# Cardiolipin Biosynthesis CL(a-13:0/20:0/a-21:0/25:0) (SMP0245979)

Organism: Homo sapiens
Category: Metabolite Pathway / Metabolic

## Summary
Cardiolipin (CL) is an important component of the inner mitochondrial membrane where it constitutes about 20% of the total lipid composition. It is essential for the optimal function of numerous enzymes that are involved in mitochondrial energy metabolism (Wikipedia). Cardiolipin biosynthesis occurs mainly in the mitochondria, but there also exists an alternative synthesis route for CDP-diacylglycerol that takes place in the endoplasmic reticulum. This second route may supplement this pathway. All membrane-localized enzymes are coloured dark green in the image. First, dihydroxyacetone phosphate (or glycerone phosphate) from glycolysis is used by the cytosolic enzyme glycerol-3-phosphate dehydrogenase [NAD(+)] to synthesize sn-glycerol 3-phosphate. Second, the mitochondrial outer membrane enzyme glycerol-3-phosphate acyltransferase esterifies an acyl-group to the sn-1 position of sn-glycerol 3-phosphate to form 1-acyl-sn-glycerol 3-phosphate (lysophosphatidic acid or LPA). Third, the enzyme 1-acyl-sn-glycerol-3-phosphate acyltransferase converts LPA into phosphatidic acid (PA or 1,2-diacyl-sn-glycerol 3-phosphate) by esterifying an acyl-group to the sn-2 position of the glycerol backbone. PA is then transferred to the inner mitochondrial membrane to continue cardiolipin synthesis. Fourth, magnesium-dependent phosphatidate cytidylyltransferase catalyzes the conversion of PA into CDP-diacylglycerol. Fifth, CDP-diacylglycerol--glycerol-3-phosphate 3-phosphatidyltransferase synthesizes phosphatidylglycerophosphate (PGP). Sixth, phosphatidylglycerophosphatase and protein-tyrosine phosphatase dephosphorylates PGP to form phosphatidylglycerol (PG). Last, cardiolipin synthase catalyzes the synthesis of cardiolipin by transferring a phosphatidyl group from a second CDP-diacylglycerol to PG. It requires a divalent metal cation cofactor.

## Reactions among these elements
1. Dihydroxyacetone phosphate + NADH => Glycerol 3-phosphate + NAD; enzyme: Glycerol-3-phosphate dehydrogenase [NAD(+)], cytoplasmic (GPD1)
2. Anteisotridecanoyl-CoA + Glycerol 3-phosphate => Coenzyme A + LysoPA(a-13:0/0:0); enzyme: Glycerol-3-phosphate acyltransferase (GPAM)

## Proteins
Glycerol-3-phosphate dehydrogenase [NAD(+)], cytoplasmic (GPD1, P21695); 1-Acyl-sn-glycerol-3-phosphate acyltransferase epsilon (AGPAT5, Q9NUQ2); Phosphatidate cytidylyltransferase 2 (CDS2, O95674); CDP-diacylglycerol--glycerol-3-phosphate 3-phosphatidyltransferase, mitochondrial (PGS1, Q32NB8); Phosphatidylglycerophosphatase and protein-tyrosine phosphatase 1 (PTPMT1, Q8WUK0); Cardiolipin synthase (CRLS1, Q9UJA2); Glycerol-3-phosphate acyltransferase

## Genes in the diagram
GPAM

## Metabolites
Anteisotridecanoyl-CoA; Coenzyme A; Cytidine monophosphate; Cytidine triphosphate; Dihydroxyacetone phosphate; Eicosanoyl-CoA; Glycerol 3-phosphate; Hydrogen Ion; LysoPA(a-13:0/0:0); NAD; NADH; PG(16:0/16:0); Phosphate; Pyrophosphate; Water

## References
PMID 16678169, PMID 21173190, PMID 22409430, PMID 18238778, PMID 16460752, PMID 24549054, PMID 7772607, PMID 14702039, PMID 17974005